SRR9220139.asm1 (Gibbons-Lab/2021_microbiome_course_data): Transport (part 1 of 2)
Organism: an organism or community that the file does not name
221 reactions and 260 genes.
The model file names no subsystems; reactions are grouped by the subsystem or pathway that their identifiers have in BiGG, VMH, KEGG or MetaCyc, so a group may be only a fragment of its pathway.

1. 2  hydroxymethyl phenol transport inout via proton symport
   2 Hydroxymethyl phenol [extracellular space] + H+ [extracellular space] ⇌ 2 Hydroxymethyl phenol [cytosol] + H+ [cytosol]

2. 4-hydroxy-L-threonine transport
   4-Hydroxy-L-threonine [extracellular space] ⇌ 4-Hydroxy-L-threonine [periplasm]
   Genes: k141_153_26 or k141_15_21 or k141_249_1 or k141_261_20

3. N-Acetyl-D-glucosamine transport via PEP:Pyr PTS
   N-Acetyl-D-glucosamine [extracellular space] + Phosphoenolpyruvate [cytosol] → N-Acetyl-D-glucosamine 6-phosphate [cytosol] + Pyruvate [cytosol]
   Genes: k141_219_14 or k141_48_54 or (k141_219_14 and k141_246_33) or (k141_219_14 and k141_226_44 and k141_246_33)

4. Galactose transport via PTS
   D-Galactose [extracellular space] + Phosphoenolpyruvate [cytosol] ⇌ D-Galactose 6-phosphate [cytosol] + Pyruvate [cytosol]
   Genes: k141_108_27 and k141_118_44 and k141_219_14

5. Lactose transport via PEP:Pyr PTS
   Lactose [extracellular space] + Phosphoenolpyruvate [cytosol] ⇌ Lactose-6-phosphate [cytosol] + Pyruvate [cytosol]
   Genes: k141_108_27 and k141_118_44

6. Adenosine transport in via proton symport
   Adenosine [extracellular space] + H+ [extracellular space] → Adenosine [cytosol] + H+ [cytosol]
   Genes: k141_81_26

7. Dipeptide transport via ABC system ala-gln
   Ala-Gln [extracellular space] + ATP [cytosol] + H2O [cytosol] → ADP [cytosol] + Ala-Gln [cytosol] + H+ [cytosol] + Phosphate [cytosol]
   Genes: k141_233_62

8. Dipeptide transport via ABC system ala-gly
   L-alanylglycine [extracellular space] + ATP [cytosol] + H2O [cytosol] → ADP [cytosol] + L-alanylglycine [cytosol] + H+ [cytosol] + Phosphate [cytosol]
   Genes: k141_233_62

9. Dipeptide transport via ABC system ala-his
   Ala-His [extracellular space] + ATP [cytosol] + H2O [cytosol] → ADP [cytosol] + Ala-His [cytosol] + H+ [cytosol] + Phosphate [cytosol]
   Genes: k141_233_62

10. Dipeptide transport via ABC system ala-leu
   Ala-Leu [extracellular space] + ATP [cytosol] + H2O [cytosol] → ADP [cytosol] + Ala-Leu [cytosol] + H+ [cytosol] + Phosphate [cytosol]
   Genes: k141_233_62

11. Dipeptide transport via ABC system ala-thr
   Ala-L-Thr-L [extracellular space] + ATP [cytosol] + H2O [cytosol] → ADP [cytosol] + Ala-L-Thr-L [cytosol] + H+ [cytosol] + Phosphate [cytosol]
   Genes: k141_233_62

12. L-alanine transport via ABC system
   L-Alanine [extracellular space] + ATP [cytosol] + H2O [cytosol] → ADP [cytosol] + L-Alanine [cytosol] + H+ [cytosol] + Phosphate [cytosol]
   Genes: k141_118_219 or k141_118_220 or k141_140_72 or k141_226_177 or (k141_218_113 and k141_218_114 and k141_218_115 and k141_218_116)

13. Arbutin transport via PEPPyr PTS
   Arbutin [extracellular space] + Phosphoenolpyruvate [cytosol] → Arbutin 6-phosphate [cytosol] + Pyruvate [cytosol]
   Genes: k141_219_14 or (k141_219_14 and k141_48_54)

14. L-arabinose transport via proton symport
   L-Arabinose [extracellular space] + H+ [extracellular space] → L-Arabinose [cytosol] + H+ [cytosol]
   Genes: k141_200_2 or k141_262_32

15. L-ascorbate transport via PEP:Pyr PTS
   L-Ascorbate [extracellular space] + Phosphoenolpyruvate [cytosol] → L-ascorbate-6-phosphate [cytosol] + Pyruvate [cytosol]
   Genes: k141_219_14 and k141_57_11

16. L asparagine reversible transport via proton symport
   L-Asparagine [extracellular space] + H+ [extracellular space] → L-Asparagine [cytosol] + H+ [cytosol]
   Genes: k141_176_24 or k141_250_4 or k141_57_63

17. Arsenite transport via diffusion (extracellular to cytoplasm)
   Arsenite [cytosol] ⇌ Arsenite [extracellular space]
   Genes: k141_218_178

18. Arsenate transporter
   Arsenate [cytosol] → Arsenate [extracellular space]
   Genes: k141_218_178

19. L-aspartate transport via ABC system, EC 3.6.3.21
   L-Aspartate [extracellular space] + ATP [cytosol] + H2O [cytosol] → ADP [cytosol] + L-Aspartate [cytosol] + H+ [cytosol] + Phosphate [cytosol]
   Genes: k141_118_219 or k141_118_220 or k141_140_72 or k141_226_177 or (k141_118_219 and k141_118_220) or (k141_246_16 and k141_246_17 and k141_246_18)

20. L aspartate reversible transport via proton symport
   L-Aspartate [extracellular space] + H+ [extracellular space] → L-Aspartate [cytosol] + H+ [cytosol]
   Genes: k141_176_24 or k141_250_4 or k141_57_127 or k141_57_63 or k141_95_50

21. Beta Alanine transport in via proton symport
   Beta-Alanine [extracellular space] + H+ [extracellular space] → Beta-Alanine [cytosol] + H+ [cytosol]
   Genes: k141_48_6

22. Butanesulfonate transport via ABC system
   ATP [cytosol] + Butanesulfonate [extracellular space] + H2O [cytosol] → ADP [cytosol] + Butanesulfonate [cytosol] + H+ [cytosol] + Phosphate [cytosol]
   Genes: k141_15_26 and k141_204_21

23. Calcium efflux  via ABC system, EC 3.6.3.8
   ATP [cytosol] + Calcium [cytosol] + H2O [cytosol] → ADP [cytosol] + Calcium [extracellular space] + H+ [cytosol] + Phosphate [cytosol]
   Genes: k141_192_9

24. Calcium transport inout via proton antiporter
   Calcium [cytosol] + H+ [extracellular space] → Calcium [extracellular space] + H+ [cytosol]
   Genes: k141_89_1

25. Cytochrome c peroxidase
   2 Ferrocytochrome c C42H53FeN8O6S2 [cytosol] + Hydrogen peroxide [periplasm] → 2 Ferricytochrome c C42H52FeN8O6S2 [cytosol] + 2 H2O [periplasm]
   Genes: k141_175_2

26. Cadmium transport out via ABC system, EC 3.6.3.3, 3.6.3.46
   ATP [cytosol] + Cadmium [cytosol] + H2O [cytosol] → ADP [cytosol] + Cadmium [extracellular space] + H+ [cytosol] + Phosphate [cytosol]
   Genes: k141_210_33 or k141_218_128

27. Cellobiose transport via ATP transporter
   ATP [cytosol] + Cellobiose [extracellular space] + H2O [cytosol] → ADP [cytosol] + Cellobiose [cytosol] + H+ [cytosol] + Phosphate [cytosol]
   Genes: k141_111_6 and k141_224_44

28. Choline sulfate transport in via ABC system
   ATP [cytosol] + Choline sulfate [extracellular space] + H2O [cytosol] → ADP [cytosol] + Choline sulfate [cytosol] + H+ [cytosol] + Phosphate [cytosol]
   Genes: k141_47_13 and k141_47_14

29. L-carnitine transport via ABC system
   ATP [cytosol] + L-Carnitine [extracellular space] + H2O [cytosol] → ADP [cytosol] + L-Carnitine [cytosol] + H+ [cytosol] + Phosphate [cytosol]
   Genes: k141_47_14 or (k141_47_13 and k141_47_14)

30. Crotonobetaine transport in via ABC system
   ATP [cytosol] + Crotonobetaine [extracellular space] + H2O [cytosol] → ADP [cytosol] + Crotonobetaine [cytosol] + H+ [cytosol] + Phosphate [cytosol]
   Genes: k141_47_14 or (k141_47_13 and k141_47_14)

31. L-cysteine transport via ABC system, EC 3.6.3.21
   ATP [cytosol] + L-Cysteine [extracellular space] + H2O [cytosol] → ADP [cytosol] + L-Cysteine [cytosol] + H+ [cytosol] + Phosphate [cytosol]
   Genes: k141_118_219 or k141_118_220 or k141_140_72 or k141_226_177 or (k141_118_220 and k141_153_122)

32. Cytidine transport in via proton symport
   Cytidine [extracellular space] + H+ [extracellular space] → Cytidine [cytosol] + H+ [cytosol]
   Genes: k141_176_29 or k141_196_18 or k141_81_26

33. Major Facilitator(MFS) TCDB:2.A.1.14.6
   Chloride [extracellular space] ⇌ Chloride [cytosol]
   Genes: k141_125_20

34. D-alanine transport via proton symport
   D-Alanine [extracellular space] + H+ [extracellular space] → D-Alanine [cytosol] + H+ [cytosol]
   Genes: k141_115_31 or k141_174_3 or k141_19_12

35. Dodecanoate transport via proton symport
   Dodecanoate (n-C12:0) [periplasm] + H+ [periplasm] → Dodecanoate (n-C12:0) [cytosol] + H+ [cytosol]
   Genes: k141_135_13

36. Dihydroxyacetone transport via facilitated diffusion
   Dihydroxyacetone [extracellular space] ⇌ Dihydroxyacetone [cytosol]
   Genes: k141_76_29

37. Dipeptide transport via ABC system  ala asp
   Ala L asp L [extracellular space] + ATP [cytosol] + H2O [cytosol] → ADP [cytosol] + Ala L asp L [cytosol] + H+ [cytosol] + Phosphate [cytosol]
   Genes: k141_233_62 or (k141_111_7 and k141_111_8 and k141_111_9 and k141_224_73)

38. Dipeptide transport via ABC system  gly glu
   ATP [cytosol] + Gly glu L [extracellular space] + H2O [cytosol] → ADP [cytosol] + Gly glu L [cytosol] + H+ [cytosol] + Phosphate [cytosol]
   Genes: k141_233_62 or (k141_111_7 and k141_111_8 and k141_111_9 and k141_224_73)

39. Dipeptide transport via ABC system  met ala
   ATP [cytosol] + H2O [cytosol] + Met L ala L C8H16N2O3S [extracellular space] → ADP [cytosol] + H+ [cytosol] + Met L ala L C8H16N2O3S [cytosol] + Phosphate [cytosol]
   Genes: k141_233_62 or (k141_111_7 and k141_111_8 and k141_111_9 and k141_224_73)

40. Dipeptide transport via ABC system  gly asp
   ATP [cytosol] + Gly asp L [extracellular space] + H2O [cytosol] → ADP [cytosol] + Gly asp L [cytosol] + H+ [cytosol] + Phosphate [cytosol]
   Genes: k141_233_62 or (k141_111_7 and k141_111_8 and k141_111_9 and k141_224_73)

41. Dipeptide transport via ABC system  gly pro L
   ATP [cytosol] + Gly pro L C7H12N2O3 [extracellular space] + H2O [cytosol] → ADP [cytosol] + Gly pro L C7H12N2O3 [cytosol] + H+ [cytosol] + Phosphate [cytosol]
   Genes: k141_233_62 or (k141_111_7 and k141_111_8 and k141_111_9 and k141_224_73)

42. Dipeptide transport via ABC system  cgly
   ATP [cytosol] + Cys Gly [extracellular space] + H2O [cytosol] → ADP [cytosol] + Cys Gly [cytosol] + H+ [cytosol] + Phosphate [cytosol]
   Genes: k141_233_62 or (k141_111_7 and k141_111_8 and k141_111_9 and k141_224_73)

43. Dipeptide transport via ABC system  ala glu
   Ala L glu L [extracellular space] + ATP [cytosol] + H2O [cytosol] → ADP [cytosol] + Ala L glu L [cytosol] + H+ [cytosol] + Phosphate [cytosol]
   Genes: k141_233_62 or (k141_111_7 and k141_111_8 and k141_111_9 and k141_224_73)

44. Dipeptide transport via ABC system  gly asn
   ATP [cytosol] + Gly asn L [extracellular space] + H2O [cytosol] → ADP [cytosol] + Gly asn L [cytosol] + H+ [cytosol] + Phosphate [cytosol]
   Genes: k141_233_62 or (k141_111_7 and k141_111_8 and k141_111_9 and k141_224_73)

45. 5-Deoxy-D-ribose transport by diffusion
   5'-deoxyribose [cytosol] → 5'-deoxyribose [extracellular space]

46. S-methyl-5-thio-D-ribose 1-phosphate transport via diffusion
   5-Methylthio-5-deoxy-D-ribulose 1-phosphate [cytosol] → 5-Methylthio-5-deoxy-D-ribulose 1-phosphate [extracellular space]

47. D-serine transport via proton symport
   H+ [extracellular space] + D-Serine [extracellular space] → H+ [cytosol] + D-Serine [cytosol]
   Genes: k141_115_31 or k141_174_3 or k141_19_12

48. 1-deoxy-d-xyluose transport
   1-deoxy-D-xylulose [extracellular space] ⇌ 1-deoxy-D-xylulose [periplasm]
   Genes: k141_153_26 or k141_15_21 or k141_249_1 or k141_261_20

49. Ethanolamine transport inout via proton symport
   Ethanolamine [extracellular space] + H+ [extracellular space] → Ethanolamine [cytosol] + H+ [cytosol]
   Genes: k141_219_40

50. Ethanesulfonate transport via ABC system
   ATP [cytosol] + Ethanesulfonate [extracellular space] + H2O [cytosol] → ADP [cytosol] + Ethanesulfonate [cytosol] + H+ [cytosol] + Phosphate [cytosol]
   Genes: k141_15_26 and k141_204_21

51. Iron (II) transport via ABC system
   ATP [cytosol] + Fe2+ [extracellular space] + H2O [cytosol] → ADP [cytosol] + Fe2+ [cytosol] + H+ [cytosol] + Phosphate [cytosol]
   Genes: k141_218_68 or k141_55_48 or (k141_201_38 and k141_55_50) or (k141_201_38 and k141_201_40 and k141_55_50) or (k141_201_40 and k141_71_4 and k141_71_5 and k141_71_6)

52. Iron transport from ferric-dicitrate via ABC system
   ATP [cytosol] + Fe(III)dicitrate [extracellular space] + H2O [cytosol] → ADP [cytosol] + 2 Citrate [cytosol] + Iron (Fe3+) [cytosol] + H+ [cytosol] + Phosphate [cytosol]
   Genes: k141_201_38 and k141_55_50

53. Ferric iron uptake, plasma membrane
   Iron (Fe3+) [extracellular space] ⇌ Iron (Fe3+) [cytosol]
   Genes: (k141_187_10 and k141_226_117) or (k141_226_116 and k141_226_117)

54. Iron (III) transport via ABC system, EC 3.6.3.30
   ATP [cytosol] + Iron (Fe3+) [extracellular space] + H2O [cytosol] → ADP [cytosol] + Iron (Fe3+) [cytosol] + H+ [cytosol] + Phosphate [cytosol]
   Genes: k141_123_10 or k141_123_11 or k141_201_40 or k141_239_11 or k141_43_34 or (k141_123_10 and k141_123_11) or (k141_123_10 and k141_43_33) or (k141_123_11 and k141_43_34) or (k141_43_33 and k141_43_34)

55. Iron  III  dicitrate transport via ABC system
   ATP [cytosol] + 2 Citrate [extracellular space] + Iron (Fe3+) [extracellular space] + H2O [cytosol] → ADP [cytosol] + 2 Citrate [cytosol] + Iron (Fe3+) [cytosol] + H+ [cytosol] + Phosphate [cytosol]
   Genes: k141_123_10 or k141_71_3 or (k141_123_10 and k141_123_11) or (k141_43_33 and k141_43_34) or (k141_55_49 and k141_71_4 and k141_71_6)

56. Formate transport in via proton symport
   Formate [extracellular space] + H+ [extracellular space] → Formate [cytosol] + H+ [cytosol]
   Genes: k141_120_35 or k141_62_5

57. D-fructose transport via PEP:Pyr PTS
   D-Fructose [extracellular space] + Phosphoenolpyruvate [cytosol] → D-Fructose 1-phosphate [cytosol] + Pyruvate [cytosol]
   Genes: k141_81_23 or (k141_118_125 and k141_219_14) or (k141_118_126 and k141_219_14) or (k141_118_127 and k141_219_14) or (k141_118_127 and k141_80_36) or (k141_219_14 and k141_81_23) or (k141_76_54 and k141_76_55) or (k141_80_38 and k141_87_37) or (k141_87_37 and k141_87_38 and k141_87_39) or (k141_118_125 and k141_118_126 and k141_118_127 and k141_219_14) or (k141_118_125 and k141_118_127 and k141_18_3 and k141_80_36) or (k141_18_2 and k141_80_35 and k141_87_38 and k141_87_39)

58. D-fructose transport in via proton symport (periplasm)
   D-Fructose [periplasm] + H+ [periplasm] → D-Fructose [cytosol] + H+ [cytosol]
   Genes: k141_224_40

59. Fumarate reversible transport via symport
   Fumarate [extracellular space] + H+ [extracellular space] → Fumarate [cytosol] + H+ [cytosol]
   Genes: k141_118_10 or k141_255_8

60. D-galactonate transport via proton symport, reversible
   D-Galactonate [extracellular space] + H+ [extracellular space] → D-Galactonate [cytosol] + H+ [cytosol]
   Genes: k141_76_67

61. Galactarate transport in via proton symport
   D Galactarate [extracellular space] + H+ [extracellular space] → D Galactarate [cytosol] + H+ [cytosol]
   Genes: k141_262_87

62. Galactitol transport via PEP:Pyr PTS
   Galactitol [extracellular space] + Phosphoenolpyruvate [cytosol] → Galactitol 1-phosphate [cytosol] + Pyruvate [cytosol]
   Genes: k141_219_14 or (k141_198_1 and k141_218_145) or (k141_218_145 and k141_219_14) or (k141_198_1 and k141_218_143 and k141_218_145)

63. D-galacturonate transport via proton symport, reversible
   D-Galacturonate [extracellular space] + H+ [extracellular space] → D-Galacturonate [cytosol] + H+ [cytosol]
   Genes: k141_221_2

64. D-galactose transport via ABC system, EC 3.6.3.17
   ATP [cytosol] + D-Galactose [extracellular space] + H2O [cytosol] → ADP [cytosol] + D-Galactose [cytosol] + H+ [cytosol] + Phosphate [cytosol]
   Genes: k141_176_17 or (k141_239_10 and k141_239_8 and k141_239_9)

65. D galactose transport in via proton symport
   D-Galactose [extracellular space] + H+ [extracellular space] → D-Galactose [cytosol] + H+ [cytosol]
   Genes: k141_118_83 or k141_262_32 or k141_262_75 or k141_263_66

66. D-glucosamine transport via PEP:Pyr PTS
   D-Glucosamine [extracellular space] + Phosphoenolpyruvate [cytosol] → D-Glucosamine 6-phosphate [cytosol] + Pyruvate [cytosol]
   Genes: k141_192_11 or k141_219_14 or k141_48_54 or (k141_219_14 and k141_246_33)

67. Gamma butyrobetaine transport in via ABC system
   ATP [cytosol] + Gamma-butyrobetaine [extracellular space] + H2O [cytosol] → ADP [cytosol] + Gamma-butyrobetaine [cytosol] + H+ [cytosol] + Phosphate [cytosol]
   Genes: k141_47_13 and k141_47_14

68. D-gluconate transport via proton symport, reversible
   D-Gluconate [extracellular space] + H+ [extracellular space] → D-Gluconate [cytosol] + H+ [cytosol]
   Genes: k141_218_73 or k141_48_82

69. D-glucuronate transport via proton symport, reversible
   D-Glucuronate [extracellular space] + H+ [extracellular space] → D-Glucuronate [cytosol] + H+ [cytosol]
   Genes: k141_221_2 or k141_48_121

70. D-glucose transport via ABC system, EC 3.6.3.17
   ATP [cytosol] + D-Glucose [extracellular space] + H2O [cytosol] → ADP [cytosol] + D-Glucose [cytosol] + H+ [cytosol] + Phosphate [cytosol]
   Genes: k141_218_109 or (k141_224_64 and k141_239_8) or (k141_218_108 and k141_218_110 and k141_239_8) or (k141_239_10 and k141_239_8 and k141_239_9)

71. D-glucose transport via PEP:Pyr PTS
   D-Glucose [extracellular space] + Phosphoenolpyruvate [cytosol] → D-Glucose 6-phosphate [cytosol] + Pyruvate [cytosol]
   Genes: k141_48_54 or (k141_118_125 and k141_219_14) or (k141_118_126 and k141_219_14) or (k141_118_127 and k141_219_14) or (k141_219_14 and k141_226_44) or (k141_219_14 and k141_246_33) or (k141_219_15 and k141_262_59) or (k141_219_14 and k141_226_44 and k141_233_76)

72. L-glutamine transport via ABC system, EC 3.6.3.21
   ATP [cytosol] + L-Glutamine [extracellular space] + H2O [cytosol] → ADP [cytosol] + L-Glutamine [cytosol] + H+ [cytosol] + Phosphate [cytosol]
   Genes: k141_118_219 or k141_118_220 or k141_140_72 or k141_223_5 or k141_226_177 or (k141_140_70 and k141_223_5) or (k141_140_71 and k141_140_72) or (k141_153_124 and k141_246_16) or (k141_118_220 and k141_118_222 and k141_140_72) or (k141_118_220 and k141_140_70 and k141_140_71 and k141_22_1)

73. Glucan transport via ATP transporter
   ATP [cytosol] + Beta-1,3/1,4-glucan (Barley, n=6, Glc beta1->3,4 Glc) [extracellular space] + H2O [cytosol] → ADP [cytosol] + Beta-1,3/1,4-glucan (Barley, n=6, Glc beta1->3,4 Glc) [cytosol] + H+ [cytosol] + Phosphate [cytosol]
   Genes: k141_81_11

74. Glucan transport via ATP transporter
   ATP [cytosol] + Beta-1,3/1,4-glucan (Barley, n=4, Glc beta1->3,4 Glc) [extracellular space] + H2O [cytosol] → ADP [cytosol] + Beta-1,3/1,4-glucan (Barley, n=4, Glc beta1->3,4 Glc) [cytosol] + H+ [cytosol] + Phosphate [cytosol]
   Genes: k141_81_11

75. L-glutamate transport via ABC system, EC 3.6.3.21
   ATP [cytosol] + L-Glutamate [extracellular space] + H2O [cytosol] → ADP [cytosol] + L-Glutamate [cytosol] + H+ [cytosol] + Phosphate [cytosol]
   Genes: k141_118_219 or k141_118_220 or k141_140_72 or k141_226_177 or (k141_118_219 and k141_118_220) or (k141_140_71 and k141_140_72) or (k141_246_16 and k141_246_17 and k141_246_18)

76. L glutamate transport via proton symport  reversible
   L-Glutamate [extracellular space] + H+ [extracellular space] → L-Glutamate [cytosol] + H+ [cytosol]
   Genes: k141_118_83 or k141_176_24 or k141_57_127 or k141_95_50

77. Na+/glutamate symport
   L-Glutamate [extracellular space] + Sodium [extracellular space] → L-Glutamate [cytosol] + Sodium [cytosol]
   Genes: k141_118_37 or k141_140_151 or k141_57_127 or k141_95_50

78. Glycerol 3 phosphate transport in via proton symport
   Glycerol 3-phosphate [extracellular space] + H+ [extracellular space] → Glycerol 3-phosphate [cytosol] + H+ [cytosol]
   Genes: k141_153_55

79. Glycine betaine transport via ABC system
   ATP [cytosol] + Glycine betaine [extracellular space] + H2O [cytosol] → ADP [cytosol] + Glycine betaine [cytosol] + H+ [cytosol] + Phosphate [cytosol]
   Genes: k141_47_14 or (k141_47_13 and k141_47_14) or (k141_48_22 and k141_48_23) or (k141_47_14 and k141_47_16 and k141_48_22)

80. Glycine betaine transport via proton symport, reversible
   Glycine betaine [extracellular space] + H+ [extracellular space] → Glycine betaine [cytosol] + H+ [cytosol]
   Genes: k141_256_2

81. Sn-Glycerol 3-phosphate transport via ABC system, EC 3.6.3.20
   ATP [cytosol] + Glycerol 3-phosphate [extracellular space] + H2O [cytosol] → ADP [cytosol] + Glycerol 3-phosphate [cytosol] + H+ [cytosol] + Phosphate [cytosol]
   Genes: (k141_218_108 and k141_218_109) or (k141_218_110 and k141_218_111)

82. Glycerol-3-phosphate : phosphate antiporter
   Glycerol 3-phosphate [extracellular space] + Phosphate [cytosol] → Glycerol 3-phosphate [cytosol] + Phosphate [extracellular space]
   Genes: k141_153_55 or k141_200_21 or k141_37_8

83. Gly-Cys ABC transporters
   ATP [cytosol] + Gly-Cys [extracellular space] + H2O [cytosol] → ADP [cytosol] + Gly-Cys [cytosol] + Phosphate [cytosol]
   Genes: k141_233_62

84. Dipeptide transport via ABC system gly-gln
   ATP [cytosol] + Gly-Gln [extracellular space] + H2O [cytosol] → ADP [cytosol] + Gly-Gln [cytosol] + H+ [cytosol] + Phosphate [cytosol]
   Genes: k141_233_62

85. Tripeptide transport
   ATP [cytosol] + Glycine-glycine-glutamine tripeptide [extracellular space] + H2O [cytosol] → ADP [cytosol] + Glycine-glycine-glutamine tripeptide [cytosol] + H+ [cytosol] + Phosphate [cytosol]
   Genes: k141_233_62

86. Gly-Leu ABC transporters
   ATP [cytosol] + Gly-Leu [extracellular space] + H2O [cytosol] → ADP [cytosol] + Gly-Leu [cytosol] + Phosphate [cytosol]
   Genes: k141_233_62

87. Dipeptide transport via ABC system gly-met
   ATP [cytosol] + Gly-Met [extracellular space] + H2O [cytosol] → ADP [cytosol] + Gly-Met [cytosol] + H+ [cytosol] + Phosphate [cytosol]
   Genes: k141_233_62

88. Gly-Phe ABC transporters
   ATP [cytosol] + Gly-Phe [extracellular space] + H2O [cytosol] → ADP [cytosol] + Gly-Phe [cytosol] + Phosphate [cytosol]
   Genes: k141_233_62

89. Gly-Try ABC transporters
   ATP [cytosol] + Gly-Tyr [extracellular space] + H2O [cytosol] → ADP [cytosol] + Gly-Tyr [cytosol] + Phosphate [cytosol]
   Genes: k141_233_62

90. Glycine transport via ABC system
   ATP [cytosol] + Glycine [periplasm] + H2O [cytosol] → ADP [cytosol] + Glycine [cytosol] + H+ [cytosol] + Phosphate [cytosol]
   Genes: (k141_218_113 and k141_218_114 and k141_218_115) or (k141_22_1 and k141_22_2 and k141_22_3 and k141_22_4)

91. Glutathione transport
   ATP [cytosol] + Reduced glutathione [extracellular space] + H2O [cytosol] → ADP [cytosol] + Reduced glutathione [cytosol] + H+ [cytosol] + Phosphate [cytosol]
   Genes: (k141_111_8 and k141_140_49) or (k141_118_219 and k141_118_220) or (k141_118_220 and k141_153_122) or (k141_140_46 and k141_140_49 and k141_224_44 and k141_224_45) or (k141_140_46 and k141_140_49 and k141_224_45 and k141_81_11) or (k141_140_49 and k141_218_138 and k141_224_44 and k141_224_45) or (k141_140_49 and k141_218_138 and k141_224_45 and k141_81_11) or (k141_140_49 and k141_224_43 and k141_224_44 and k141_224_45) or (k141_140_49 and k141_224_43 and k141_224_45 and k141_81_11)

92. H2s transport (diffusion)
   Hydrogen sulfide [cytosol] ⇌ Hydrogen sulfide [extracellular space]
   Genes: none (spontaneous)

93. Hexadecanoate transport via proton symport
   H+ [periplasm] + Hexadecanoate (n-C16:0) [periplasm] → H+ [cytosol] + Hexadecanoate (n-C16:0) [cytosol]
   Genes: k141_153_161

94. Heme transport via ABC system, EC 3.6.3.41
   ATP [cytosol] + H2O [cytosol] + Protoheme [extracellular space] → ADP [cytosol] + H+ [cytosol] + Protoheme [cytosol] + Phosphate [cytosol]
   Genes: k141_153_11 or k141_71_6 or (k141_71_5 and k141_71_6)

95. Hexanesulfonate transport via ABC system
   ATP [cytosol] + H2O [cytosol] + Hexanesulfonate [extracellular space] → ADP [cytosol] + H+ [cytosol] + Hexanesulfonate [cytosol] + Phosphate [cytosol]
   Genes: k141_15_26 and k141_204_21

96. Mercury transport
   Mercury charged 2 [extracellular space] ⇌ Mercury charged 2 [cytosol]

97. L-histidine transport via ABC system, EC 3.6.3.21
   ATP [cytosol] + H2O [cytosol] + L-Histidine [extracellular space] → ADP [cytosol] + H+ [cytosol] + L-Histidine [cytosol] + Phosphate [cytosol]
   Genes: k141_118_219 or k141_118_220 or k141_140_72 or k141_153_122 or k141_153_123 or k141_153_124 or k141_153_126 or k141_226_177

98. L histidine reversible transport via proton symport
   H+ [extracellular space] + L-Histidine [extracellular space] → H+ [cytosol] + L-Histidine [cytosol]
   Genes: k141_176_24

99. Hydroxymethl pyrimidine phosphate ABC transport
   4-Amino-5-hydroxymethyl-2-methylpyrimidine [extracellular space] + ATP [cytosol] + H2O [cytosol] → 4-Amino-5-hydroxymethyl-2-methylpyrimidine [cytosol] + ADP [cytosol] + H+ [cytosol] + Phosphate [cytosol]
   Genes: k141_140_61

100. Ydroxyphenylacetate transport in via proton symporter
   4-Hydroxyphenylacetate [extracellular space] + H+ [extracellular space] → 4-Hydroxyphenylacetate [cytosol] + H+ [cytosol]
   Genes: k141_153_43

101. Hydroquinone transport inout via proton symport
   H+ [extracellular space] + Hydroquinone [extracellular space] ⇌ H+ [cytosol] + Hydroquinone [cytosol]

102. L-isoleucine transport via ABC system
   ATP [cytosol] + H2O [cytosol] + L-Isoleucine [extracellular space] → ADP [cytosol] + H+ [cytosol] + L-Isoleucine [cytosol] + Phosphate [cytosol]
   Genes: k141_118_219 or k141_118_220 or k141_140_72 or k141_226_177 or (k141_218_113 and k141_218_114 and k141_218_115 and k141_218_116)

103. L isoleucine reversible transport via proton symport
   H+ [extracellular space] + L-Isoleucine [extracellular space] → H+ [cytosol] + L-Isoleucine [cytosol]
   Genes: k141_222_15

104. Inositol transport in via ABC transport
   ATP [cytosol] + H2O [cytosol] + Myo-Inositol [extracellular space] → ADP [cytosol] + H+ [cytosol] + Myo-Inositol [cytosol] + Phosphate [cytosol]
   Genes: k141_224_64

105. Inositol transport in via proton symport
   H+ [extracellular space] + Myo-Inositol [extracellular space] → H+ [cytosol] + Myo-Inositol [cytosol]
   Genes: k141_262_32 or k141_263_66 or k141_87_30

106. Inosine transport in via proton symport
   H+ [extracellular space] + Inosine [extracellular space] → H+ [cytosol] + Inosine [cytosol]
   Genes: k141_196_18

107. Isethionate transport via ABC system
   ATP [cytosol] + H2O [cytosol] + Isethionate [extracellular space] → ADP [cytosol] + H+ [cytosol] + Isethionate [cytosol] + Phosphate [cytosol]
   Genes: k141_15_26 and k141_204_21

108. Lactose transport via ABC system (import)
   ATP [cytosol] + H2O [cytosol] + Lactose [extracellular space] → ADP [cytosol] + H+ [cytosol] + Lactose [cytosol] + Phosphate [cytosol]
   Genes: k141_218_109 or k141_224_44 or (k141_218_109 and k141_218_110)

109. L-leucine transport via ABC system
   ATP [cytosol] + H2O [cytosol] + L-Leucine [extracellular space] → ADP [cytosol] + H+ [cytosol] + L-Leucine [cytosol] + Phosphate [cytosol]
   Genes: k141_118_219 or k141_118_220 or k141_140_72 or k141_226_177 or (k141_218_113 and k141_218_114 and k141_218_115 and k141_218_116)

110. L-leucine transport in via sodium symport
   L-Leucine [periplasm] + Sodium [periplasm] ⇌ L-Leucine [cytosol] + Sodium [cytosol]
   Genes: k141_222_15

111. L leucine reversible transport via proton symport
   H+ [extracellular space] + L-Leucine [extracellular space] → H+ [cytosol] + L-Leucine [cytosol]
   Genes: k141_222_15

112. Lipoate transport via proton symport
   H+ [extracellular space] + Lipoate [extracellular space] → H+ [cytosol] + Lipoate [cytosol]
   Genes: k141_174_26

113. Laminoribiose transport via ABC-transporter
   ATP [cytosol] + H2O [cytosol] + Laminaribiose [extracellular space] → ADP [cytosol] + H+ [cytosol] + Laminaribiose [cytosol] + Phosphate [cytosol]
   Genes: (k141_111_6 and k141_224_44) or (k141_239_10 and k141_239_8 and k141_239_9)